SRR9206367.asm1 (Gibbons-Lab/2021_microbiome_course_data): Glyoxylate and dicarboxylate metabolism
Organism: an organism or community that the file does not name
3 reactions and 4 genes.
The model file names no subsystems; reactions are grouped by the subsystem or pathway that their identifiers have in BiGG, VMH, KEGG or MetaCyc, so a group may be only a fragment of its pathway.

reaction | equation | compartment | EC | gene rule | PMID
DDPGA: 2-dehydro-3-deoxy-phosphogluconate aldolase | 4 Hydroxy 2 oxoglutarate <-> Glyoxylate + Pyruvate | cytosol | 4.1.3.16, 4.1.3.42 | k141_27_101 and k141_27_39 | -
GLXO1: Glyoxylate oxidase | Glyoxylate + H2O + NAD+ -> 2 H+ + NADH + Oxalate | cytosol | - | k141_43_322 | -
HBCHLR: (3R)-3-Hydroxybutanoyl-CoA hydro-lyase | (R)-3-Hydroxybutyryl-CoA <-> Crotonoyl-CoA + H2O | cytosol | 4.2.1.55 | k141_15_32 | -

Genes: k141_27_101, k141_27_39, k141_43_322, k141_15_32